AGORA2 Staphylococcus epidermidis NIHLM021: Biotin metabolism
Organism: Staphylococcus epidermidis NIHLM021
10 reactions and 12 genes.

1. 8-amino-7-oxononanoate synthase, EC 2.3.1.47
   L-alanine + proton + Pimeloyl-CoA <=> 8-Amino-7-oxononanoate + Carbon dioxide + Coenzyme A  (cytosol)
   MetaNetX MNXR733

2. adenosylmethionine-8-amino-7-oxononanoate transaminase, EC 2.6.1.62
   8-Amino-7-oxononanoate + S-Adenosyl-L-methionine <=> S-Adenosyl-4-methylthio-2-oxobutanoate + 7,8-Diaminononanoate  (cytosol)
   Genes: 979212.3.503.peg
   MetaNetX MNXR700

3. dethiobiotin synthase, EC 6.3.3.3
   ATP + Carbon dioxide + 7,8-Diaminononanoate => ADP + Dethiobiotin + 3 proton + hydrogenphosphate  (cytosol)
   Genes: 979212.3.502.peg
   MetaNetX MNXR1455

4. Biotin synthase, EC 2.8.1.6
   S-Adenosyl-L-methionine + Dethiobiotin + Sulfur => Biotin + 5-Deoxyadenosine + proton + L-methionine  (cytosol)
   Genes: 979212.3.2066.peg
   MetaNetX MNXR81823

5. Biotin-amide amidohydrolase
   Biotin amide + Water <=> Biotin + Ammonium  (cytosol)
   Genes: HMPREF9982_RS06420 or WP_002456042.1 or HMPREF9982_RS02710 or HMPREF9982_RS01435

6. Biotin-[Acetyl Coenzyme A-Carboxylase] Ligase, EC 6.2.1.11, 6.3.4.10, 6.3.4.11, 6.3.4.15, 6.3.4.9
   ATP + Biotin + proton => Biotinyl-5-AMP + Diphosphate  (cytosol)
   Genes: HMPREF9982_RS07010
   Rhea 31118; KEGG R01074; MetaNetX MNXR96208

7. biotin-[acetyl-CoA-carboxylase] ligase, irreversible, EC 6.2.1.11, 6.3.4.9, 6.3.4.10, 6.3.4.11, 6.3.4.15
   Biotinyl-5-AMP + Diphosphate => ATP + Biotin + proton  (cytosol)
   Genes: HMPREF9982_RS07010
   MetaNetX MNXR934

8. Holocarboxylase Synthestase (Biotin Protein Ligase)
   Apocarboxylase (Lys residue) + Biotinyl-5-AMP => AMP + Holocarboxylase (biotin covalent bound to Lys residue of apoC) + proton  (cytosol)
   Genes: HMPREF9982_RS07010
   MetaNetX MNXR96332

9. biotin-carboxyl-carrier-protein:carbon-dioxide ligase (ADP-forming)
   Holocarboxylase (biotin covalent bound to Lys residue of apoC) + ATP + Bicarbonate => ADP + Carboxybiotin-carboxyl-carrier protein + proton + hydrogenphosphate  (cytosol)
   Genes: (HMPREF9982_RS07395 and HMPREF9982_RS07675 and unknown gene and HMPREF9982_RS07400) or WP_001831674.1

10. Biotinidase (Biotin), EC 3.5.1.12
   Biocytin + Water => Biotin + L-lysine  (cytosol)
   Genes: HMPREF9982_RS06420 or HMPREF9982_RS01435 or WP_002456042.1 or HMPREF9982_RS02710
   MetaNetX MNXR96331

Genes: 979212.3.503.peg, HMPREF9982_RS06420, WP_002456042.1, HMPREF9982_RS02710, HMPREF9982_RS01435, HMPREF9982_RS07010, HMPREF9982_RS07395, HMPREF9982_RS07675, HMPREF9982_RS07400, WP_001831674.1, 979212.3.2066.peg, 979212.3.502.peg